iRJ1321_auto (svooss/iSO1949_N_oceanica-GEM): Lipid metabolism: alpha-Linolenic acid metabolism
Organism: an organism or community that the file does not name
5 reactions and 1 gene.

1. (9Z,11E,15Z)-(13S)-hydroperoxyoctadeca-9,11,15-trienoate 12,13-hydro-lyase (NanoG0646), EC 4.2.1.92
   (9Z,11E,15Z)-(13S)-Hydroperoxyoctadeca-9,11,15-trienoate -> H2O + (9Z,15Z)-(13S)-12,13-Epoxyoctadeca-9,11,15-trienoate  (mitochondrion)

2. (-)-Jasmonic acid isomerase (NanoG0647)
   H+ + (+)-7-iso-jasmonate -> (-)-Jasmonic acid  (mitochondrion)

3. linoleate 13s-lipoxygenase (NanoG0648), EC 1.13.11.12
   Oxygen + (9Z,12Z,15Z)-Octadecatrienoic acid -> H+ + (9Z,11E,15Z)-(13S)-Hydroperoxyoctadeca-9,11,15-trienoate  (cytoplasm)
   Genes: Naga_100546g4

4. 12-oxophytodienoic acid reductase (NanoG0650), EC 1.3.1.42
   H+ + Reduced nicotinamide adenine dinucleotide phosphate + (15Z)-12-Oxophyto-10,15-dienoate -> NADP+ + 8-[(1R,2R)-3-Oxo-2-{(Z)-pent-2-enyl}cyclopentyl]octanoate  (mitochondrion)

5. OPC-8:0 CoA ligase (NanoG0649), EC 6.2.1.-
   Adenosine 5-triphosphate + CoA + 8-[(1R,2R)-3-Oxo-2-{(Z)-pent-2-enyl}cyclopentyl]octanoate -> Diphosphate + Adenosine 5-monophosphate + OPC8-CoA  (mitochondrion)